Carbohydrate Metabolism in an organism or community that the file does not name
Subsystem of SRR9206081.asm1 (Gibbons-Lab/2021_microbiome_course_data), a genome-scale metabolic model of an organism or community that the file does not name. It holds 8 reactions and 5 genes.
The model file names no subsystems; reactions are grouped by the subsystem or pathway that their identifiers have in BiGG, VMH, KEGG or MetaCyc, so a group may be only a fragment of its pathway.

1. Acetate CoA ligase AMP-forming (ACOAM)
   Acetate + ATP → Acetyl adenylate + Diphosphate  (cytosol)
   Genes: k141_2_9

2. Acetyl adenylate CoA ligase AMP-forming (AACLAM)
   Acetyl adenylate + CoA ⇌ Acetyl-CoA + AMP  (cytosol)
   Genes: k141_2_9

3. Alpha-D-Glucose 1-epimerase (GLCE)
   D-Glucose ⇌ Beta-D-Glucose  (cytosol)

4. ATP D-glucose 6-phosphotransferase (GLCBPP)
   ATP + Beta-D-Glucose → ADP + Beta D glucose 6 phosphate + H+  (cytosol)
   Genes: k141_108_61

5. Gluconokinase (GNK_1)
   ATP + D-Gluconate → 6-Phospho-D-gluconate + ADP + H+  (cytosol)
   Genes: k141_109_150

6. Aldose 1-epimerase (GalMr), EC 5.1.3.3
   Alpha D-glucose ⇌ D-Glucose  (cytosol)
   Genes: k141_99_27

7. Hexokinase (D-glucose:ATP) (HEX1_1)
   ATP + D-Glucose → ADP + D-Glucose 6-phosphate + H+  (cytosol)
   Genes: k141_108_61

8. Ribokinase reversible (RBK2)
   ATP + D-Ribose → ADP + Alpha-D-Ribose 5-phosphate + H+  (cytosol)
   Genes: k141_125_62